Cysteine and methionine metabolism in Limosilactobacillus reuteri
Subsystem of Lactobacillus reuteri strain KLR1002 (Tjmoutinho/Lactobacillus), a genome-scale metabolic model of Limosilactobacillus reuteri. It holds 10 reactions and 17 genes.
The model file names no subsystems; reactions are grouped by the subsystem or pathway that their identifiers have in BiGG, VMH, KEGG or MetaCyc, so a group may be only a fragment of its pathway.

- H2O + 5-Methylthioadenosine <=> Adenine + 5-Methylthio-D-ribose in the cytosol. Methylthioadenosine methylthioribohydrolase (EC 3.2.2.16, 3.2.2.9), encoded by 1598_._294_._peg_._2050 and 1598_._294_._peg_._2050.
- H2O + S-Adenosyl-homocysteine <=> Adenine + S-Ribosylhomocysteine in the cytosol. S-Adenosyl-L-homocysteine homocysteinylribohydrolase (EC 3.2.2.9), encoded by 1598_._294_._peg_._2050 and 1598_._294_._peg_._2050.
- NAD + 3-Mercaptolactate <=> NADH + H+ + Mercaptopyruvate in the cytosol. 3-Mercaptolactate:NAD+ oxidoreductase (EC 1.1.1.27), encoded by 1598_._294_._peg_._1102 or 1598_._294_._peg_._1227 or 1598_._294_._peg_._1921 or 1598_._294_._peg_._2815 or 1598_._294_._peg_._30 or 1598_._294_._peg_._704 or 1598_._294_._peg_._924.
- L-Glutamate + 4-methylthio 2-oxobutyrate <=> 2-Oxoglutarate + L-Methionine in the cytosol. 2-keto-4-methylthiobutyrate transamination (EC 2.6.1.5, 2.6.1.57), encoded by 1598_._294_._peg_._1660 or 1598_._294_._peg_._494.
- S-Adenosyl-L-methionine + Homocysteine <=> S-Adenosyl-homocysteine + L-Methionine + H+ in the cytosol. S-Adenosyl-L-methionine:L-homocysteine S-methyltransferase (EC 2.1.1.10), encoded by 1598_._294_._peg_._1697 or 1598_._294_._peg_._501.
- H2O + ATP + L-Methionine => Phosphate + PPi + S-Adenosyl-L-methionine + H+ in the cytosol. ATP:L-methionine S-adenosyltransferase (EC 2.5.1.6), encoded by 1598_._294_._peg_._1862.
- L-Methionine + Tetrahydrofolate => Homocysteine + 5-Methyltetrahydrofolate in the cytosol. 5-Methyltetrahydrofolate:L-homocysteine S-methyltransferase (EC 2.1.1.13), no gene assigned.
- Succinyl-CoA + L-Homoserine => CoA + O-Succinyl-L-homoserine in the cytosol. Succinyl-CoA:L-homoserine O-succinyltransferase (EC 2.3.1.46), encoded by 1598_._294_._peg_._1741.
- H2S + O-Acetyl-L-serine => Acetate + L-Cysteine in the cytosol. O3-acetyl-L-serine:hydrogen-sulfide 2-amino-2-carboxyethyltransferase (EC 2.5.1.47, 2.5.1.65), encoded by 1598_._294_._peg_._1208 or 1598_._294_._peg_._1740.
- H2O + L-Cysteine => NH3 + Pyruvate + H+ + H2S in the cytosol. L-Cysteine hydrogen-sulfide-lyase (deaminating; pyruvate-forming) (EC 4.1.99.1, 4.4.1.1, 4.4.1.28), encoded by 1598_._294_._peg_._1493.